Citrobacter_portucalensis_Metacyc (JunGeng/Microbiota-D3): L-arginine biosynthesis III (via N-acetyl-L-citrulline)
Organism: Citrobacter portucalensis
7 reactions and 10 genes.

1. arginosuccinate synthetase;argininosuccinate synthase, EC 6.3.4.5
   ATP + L-aspartate + L-citrulline -> AMP + L-arginino-succinate + diphosphate + H+  (system)
   Genes: WP_079934952.1

2. argininosuccinate lyase;argininosuccinase, EC 4.3.2.1
   L-arginino-succinate <-> L-arginine + fumarate  (system)
   Genes: argH [WP_032945646.1]

3. acetylornithine aminotransferase;acetylornithine transaminase;N-acetylornithine aminotransferase, EC 2.6.1.11
   2-oxoglutarate + N-acetyl-L-ornithine <-> N-acetyl-L-glutamate 5-semialdehyde + L-glutamate  (system)
   Genes: gabT [WP_008785600.1] or argD [WP_008786303.1] or astC [WP_048214345.1]

4. N-acetyl-gamma-glutamyl-phosphate reductase;N-acetylglutamylphosphate reductase, EC 1.2.1.38
   N-acetyl-L-glutamate 5-semialdehyde + NADP+ + phosphate <-> N-acetylglutamyl-phosphate + NADPH + H+  (system)
   Genes: WP_079935054.1

5. acetylglutamate kinase, EC 2.7.2.8
   N-acetyl-L-glutamate + ATP <-> ADP + N-acetylglutamyl-phosphate  (system)
   Genes: argB [WP_003028854.1]

6. acetylglutamate synthase;N-acetylglutamate synthase;L-glutamate N-acetyltransferase, EC 2.3.1.1
   acetyl-CoA + L-glutamate <-> N-acetyl-L-glutamate + CoA + H+  (system)
   Genes: WP_079934181.1

7. carbamoyl phosphate synthase;carbamoyl-phosphate synthetase;carbamoyl phosphate synthetase;glutamine-dependent carbamoyl-phosphate synthase;carbamoyl-phosphate synthase (glutamine-hydrolysing), EC 6.3.5.5
   2 ATP + L-glutamine + hydrogencarbonate + H2O -> 2 ADP + carbamoyl phosphate + L-glutamate + 2 H+ + phosphate  (system)
   Genes: carB [WP_003829707.1] or WP_003829709.1